Path2Models BMID000000140448: Tropane, piperidine and pyridine alkaloid biosynthesis
Organism: Coriobacterium glomerans (strain ATCC 49209 / DSM 20642 / JCM 10262 / PW2)
2 reactions and 2 genes.
The model assigns no subsystems; reactions are grouped by the KEGG pathway of their KEGG reaction, so a group may be only a fragment of its pathway. Arrows are two-way because the pipeline did not curate directions.

reaction | equation | compartment | EC | gene rule | PMID
MNXR32168_i: L-Phenylalanine:2-oxoglutarate aminotransferase | 2-oxoglutarate + L-phenylalanine <-> keto-phenylpyruvate + L-glutamate | intracellular | 2.6.1.1, 2.6.1.24, 2.6.1.42, 2.6.1.5, 2.6.1.57, 2.6.1.58, 2.6.1.60, 2.6.1.7, 2.6.1.9 | Corgl_0545 or MetaCyc_GH6A_558_MONOMER | -
MNXR8072_i: L-phenylalanine:pyruvate aminotransferase | pyruvate + L-phenylalanine <-> keto-phenylpyruvate + L-alanine zwitterion | intracellular | 2.6.1.58 | Corgl_0545 | -

Genes: Corgl_0545, MetaCyc_GH6A_558_MONOMER